One subsystem of Lactobacillus gasseri 2016 (Tjmoutinho/Lactobacillus), a genome-scale metabolic model of Lactobacillus gasseri 2016: 4 reactions and 2 genes.
The model file names no subsystems; reactions are grouped by the subsystem or pathway that their identifiers have in BiGG, VMH, KEGG or MetaCyc, so a group may be only a fragment of its pathway.

- Palmitoyl-CoA + Retinol ⇌ CoA + Retinol palmitate in the cytosol. Palmitoyl-CoA:retinol O-acyltransferase (EC 2.3.1.76), encoded by 1346615_._3_._peg_._616.
- Retinol + Acyl-CoA ⇌ CoA + H+ + Retinyl ester in the cytosol. Acyl-CoA:retinol O-acyltransferase (EC 2.3.1.76), encoded by 1346615_._3_._peg_._616.
- NAD + Retinol ⇌ NADH + H+ + Retinal in the cytosol. Retinol:NAD+ oxidoreductase (EC 1.1.1.1, 1.1.1.105), encoded by 1346615_._3_._peg_._1645.
- Palmitoyl-CoA + 11-cis-Retinol ⇌ CoA + 11-cis-Retinyl palmitate in the cytosol. Palmitoyl-CoA:retinol O-acyltransferase (EC 2.3.1.76), encoded by 1346615_._3_._peg_._616.

Subsystem: Retinol metabolism